One subsystem of Elusimicrobium_minutum_Pei191_SEED_model (yw595/SEED), a genome-scale metabolic model of Elusimicrobium minutum Pei191: 5 reactions and 4 genes.

1. ATP:L-glutamate 5-phosphotransferase, EC 2.7.2.11
   ATP + L-Glutamate + H+ ⇌ ADP + L-Glutamyl 5-phosphate  (cytosol)
   Genes: peg.1440

2. L-Glutamate-5-semialdehyde:NADP+ 5-oxidoreductase (phosphorylationg), EC 1.2.1.41
   NADPH + L-Glutamyl 5-phosphate → NADP + Phosphate + L-Glutamate5-semialdehyde  (cytosol)
   Genes: peg.1441

3. L-Proline:NAD+ 5-oxidoreductase, EC 1.5.1.2
   NAD + L-Proline ⇌ NADH + H+ + 1-Pyrroline-5-carboxylate  (cytosol)
   Genes: peg.1442

4. L-Proline:NADP+ 5-oxidoreductase, EC 1.5.1.2
   NADP + L-Proline ⇌ NADPH + H+ + 1-Pyrroline-5-carboxylate  (cytosol)
   Genes: peg.1442

5. L-Glutamate:NADP+ oxidoreductase (deaminating), EC 1.4.1.4
   H2O + NADP + L-Glutamate ⇌ NADPH + NH3 + 2-Oxoglutarate + H+  (cytosol)
   Genes: peg.545

Genes: peg.1440, peg.1442, peg.1441, peg.545

Subsystem: Proline Synthesis